AGORA2 Enterococcus faecalis T3: Galactose metabolism
Organism: Enterococcus faecalis T3
10 reactions and 20 genes.

1. 2-dehydro-3-deoxy-6-phosphogalactonate aldolase (DDPGALA), EC 4.1.2.21
   2-Dehydro-3-deoxy-D-galactonate 6-phosphate <-> Glyceraldehyde 3-phosphate + Pyruvate  (cytosol)
   Genes: WP_002354733.1 or EFCG_RS05690

2. Tagatose-bisphosphate aldolase (TGBPA), EC 4.1.2.40
   D-Tagatose 1,6-biphosphate <-> Dihydroxyacetone phosphate + Glyceraldehyde 3-phosphate  (cytosol)
   Genes: EFCG_RS15185 or EFCG_RS08540

3. galactose-6-phosphate isomerase (GAL6PI), EC 5.3.1.26
   6-Phospho-D-galactose <-> D-Tagatose 6-phosphate  (cytosol)
   Genes: EFCG_RS15375 or EFCG_RS15370

4. 3-Ketolactose galactohydrolase (KLGH)
   3-Ketolactose + H2O <-> 3-Keto-beta-D-galactose + beta D-glucose  (cytosol)
   Genes: WP_002361971.1 or EFCG_RS15175

5. b-galactosidase (LACZ), EC 3.2.1.23
   H2O + Lactose -> D-Galactose + D-glucose  (cytosol)
   Genes: (WP_002361971.1 or EFCG_RS15175) or (EFCG_RS15175 or WP_002361971.1)

6. Galactokinase (GALK), EC 2.7.1.6
   ATP + D-Galactose -> ADP + D-galactopyranose 1-phosphate + H+  (cytosol)
   Genes: WP_025186275.1 or EFCG_RS11655

7. Galactose-1-Phosphate Uridylyltransferase (GALT), EC 2.7.7.10, 2.7.7.64
   D-galactopyranose 1-phosphate + H+ + UTP <-> Diphosphate + UDP-D-galactose(2-)  (cytosol)
   Genes: EFCG_RS11665 or EFCG_RS18285 or WP_025186365.1 or WP_010819898.1

8. UDPglucose 4-Epimerase (UDPG4E), EC 5.1.3.2
   UDPglucose <-> UDP-D-galactose(2-)  (cytosol)
   Genes: EFCG_RS16125 or EFCG_RS18290 or EFCG_RS11660 or EFCG_RS08295

9. UDPglucose-Hexose-1-Phosphate Uridylyltransferase (UGLT), EC 2.7.7.12
   D-galactopyranose 1-phosphate + UDPglucose <-> D-Glucose 1-phosphate + UDP-D-galactose(2-)  (cytosol)

10. UTP-Glucose-1-Phosphate Uridylyltransferase (GALU), EC 2.7.7.9
   D-Glucose 1-phosphate + H+ + UTP <-> Diphosphate + UDPglucose  (cytosol)
   Genes: EFCG_RS14910 or WP_002357314.1

Genes: WP_002354733.1, EFCG_RS05690, EFCG_RS15375, EFCG_RS15370, WP_025186275.1, EFCG_RS11655, EFCG_RS11665, EFCG_RS18285, WP_025186365.1, WP_010819898.1, EFCG_RS14910, WP_002357314.1, WP_002361971.1, EFCG_RS15175, EFCG_RS15185, EFCG_RS08540, EFCG_RS16125, EFCG_RS18290, EFCG_RS11660, EFCG_RS08295